Phenylalanine metabolism - Vibrio anguillarum 775
KEGG pathway van00360
Organism: Vibrio anguillarum 775 (Prokaryotes > Bacteria > other Gammaproteobacteria > Vibrio)
Genes are placed on KEGG's reference pathway by orthology. The organism may not use every step.
Class: Metabolism > Amino acid metabolism

Reactions:
Phenylpyruvate <=> L-Phenylalanine. L-Phenylalanine + 2-Oxoglutarate <=> Phenylpyruvate + L-Glutamate (R00694, EC 2.6.1.1, 2.6.1.57, 2.6.1.9). Catalysed by aspartate aminotransferase: VAA_01599; histidinol-phosphate aminotransferase: VAA_02198; aromatic-amino-acid transaminase: VAA_01409.
D-Phenylalanine => Phenylpyruvate. D-Phenylalanine + H2O + Quinone <=> Phenylpyruvate + Ammonia + Hydroquinone (R01374, EC 1.4.5.1). Catalysed by D-amino-acid dehydrogenase: VAA_00494.
Phenylpyruvate => 2-Hydroxyphenylacetate. Phenylpyruvate + Oxygen <=> 2-Hydroxyphenylacetate + CO2 (R01372, EC 1.13.11.27). Catalysed by 4-hydroxyphenylpyruvate dioxygenase: VAA_01791.
L-Phenylalanine => L-Tyrosine. Tetrahydrobiopterin + L-Phenylalanine + Oxygen <=> Dihydrobiopterin + L-Tyrosine + H2O (R01795, EC 1.14.16.1). Catalysed by phenylalanine-4-hydroxylase: VAA_02977.
